Cardiolipin Biosynthesis CL(20:2(11Z,14Z)/22:6(4Z,7Z,10Z,13Z,16Z,19Z)/20:4(5Z,8Z,11Z,14Z)/22:6(4Z,7Z,10Z,13Z,16Z,19Z)) (SMP0256174)

Organism: Homo sapiens
Category: Metabolic

Description
Cardiolipin (CL) is an important component of the inner mitochondrial membrane where it constitutes about 20% of the total lipid composition. It is essential for the optimal function of numerous enzymes that are involved in mitochondrial energy metabolism (Wikipedia). Cardiolipin biosynthesis occurs mainly in the mitochondria, but there also exists an alternative synthesis route for CDP-diacylglycerol that takes place in the endoplasmic reticulum. This second route may supplement this pathway. All membrane-localized enzymes are coloured dark green in the image. First, dihydroxyacetone phosphate (or glycerone phosphate) from glycolysis is used by the cytosolic enzyme glycerol-3-phosphate dehydrogenase [NAD(+)] to synthesize sn-glycerol 3-phosphate. Second, the mitochondrial outer membrane enzyme glycerol-3-phosphate acyltransferase esterifies an acyl-group to the sn-1 position of sn-glycerol 3-phosphate to form 1-acyl-sn-glycerol 3-phosphate (lysophosphatidic acid or LPA). Third, the enzyme 1-acyl-sn-glycerol-3-phosphate acyltransferase converts LPA into phosphatidic acid (PA or 1,2-diacyl-sn-glycerol 3-phosphate) by esterifying an acyl-group to the sn-2 position of the glycerol backbone. PA is then transferred to the inner mitochondrial membrane to continue cardiolipin synthesis. Fourth, magnesium-dependent phosphatidate cytidylyltransferase catalyzes the conversion of PA into CDP-diacylglycerol. Fifth, CDP-diacylglycerol--glycerol-3-phosphate 3-phosphatidyltransferase synthesizes phosphatidylglycerophosphate (PGP). Sixth, phosphatidylglycerophosphatase and protein-tyrosine phosphatase dephosphorylates PGP to form phosphatidylglycerol (PG). Last, cardiolipin synthase catalyzes the synthesis of cardiolipin by transferring a phosphatidyl group from a second CDP-diacylglycerol to PG. It requires a divalent metal cation cofactor.

Reactions among these elements
1. Dihydroxyacetone phosphate + NADH => Glycerol 3-phosphate + NAD; enzyme: Glycerol-3-phosphate dehydrogenase [NAD(+)], cytoplasmic (GPD1)
2. Eicosadienoyl-CoA + Glycerol 3-phosphate => Coenzyme A + LysoPA(20:2(11Z,14Z)/0:0); enzyme: Glycerol-3-phosphate acyltransferase (GPAM)
3. LysoPA(20:2(11Z,14Z)/0:0) + Docosahexaenoyl-CoA => Coenzyme A + PA(20:2(11Z,14Z)/22:6(4Z,7Z,10Z,13Z,16Z,19Z)); enzyme: 1-Acyl-sn-glycerol-3-phosphate acyltransferase epsilon

Proteins
Glycerol-3-phosphate dehydrogenase [NAD(+)], cytoplasmic (GPD1, P21695); 1-Acyl-sn-glycerol-3-phosphate acyltransferase epsilon (AGPAT5, Q9NUQ2); Phosphatidate cytidylyltransferase 2 (CDS2, O95674); CDP-diacylglycerol--glycerol-3-phosphate 3-phosphatidyltransferase, mitochondrial (PGS1, Q32NB8); Phosphatidylglycerophosphatase and protein-tyrosine phosphatase 1 (PTPMT1, Q8WUK0); Cardiolipin synthase (CRLS1, Q9UJA2); Glycerol-3-phosphate acyltransferase

Genes in the diagram
GPAM

Metabolites
CDP-DG(20:4(5Z,8Z,11Z,14Z)/22:6(4Z,7Z,10Z,13Z,16Z,19Z)); Coenzyme A; Cytidine monophosphate; Cytidine triphosphate; Dihydroxyacetone phosphate; Docosahexaenoyl-CoA; Eicosadienoyl-CoA; Glycerol 3-phosphate; Hydrogen Ion; LysoPA(20:2(11Z,14Z)/0:0); NAD; NADH; PA(20:2(11Z,14Z)/22:6(4Z,7Z,10Z,13Z,16Z,19Z)); PG(16:0/16:0); Phosphate; Pyrophosphate; Water

References
PMID 16678169, PMID 21173190, PMID 22409430, PMID 18238778, PMID 16460752, PMID 24549054, PMID 7772607, PMID 14702039, PMID 17974005